# alpha-Linolenic acid metabolism - Yersinia pseudotuberculosis 1
KEGG pathway ypc00592
Organism: Yersinia pseudotuberculosis 1 (Prokaryotes > Bacteria > Enterobacteria > Yersinia)
Projected from a reference pathway through KEGG orthologs, so not all of it need apply to this organism.
Class: Metabolism > Lipid metabolism

[Reactions]
3-Oxo-OPC8-CoA => OPC6-CoA. OPC6-CoA + Acetyl-CoA <=> CoA + 3-Oxo-OPC8-CoA (R07891, EC 2.3.1.16). Catalysed by acetyl-CoA acyltransferase: fadI (BZ23_2217), fadA (BZ23_3895).
3-Oxo-OPC6-CoA => OPC4-CoA. OPC4-CoA + Acetyl-CoA <=> CoA + 3-Oxo-OPC6-CoA (R07895, EC 2.3.1.16). Catalysed by acetyl-CoA acyltransferase: fadI, fadA.
3-Oxo-OPC4-CoA => (+)-7-Isojasmonic acid CoA. (+)-7-Isojasmonic acid CoA + Acetyl-CoA <=> CoA + 3-Oxo-OPC4-CoA (R07899, EC 2.3.1.16). Catalysed by acetyl-CoA acyltransferase: fadI, fadA.
Phosphatidylcholine => (9Z,12Z,15Z)-Octadecatrienoic acid. Phosphatidylcholine + H2O <=> 1-Acyl-sn-glycero-3-phosphocholine + (9Z,12Z,15Z)-Octadecatrienoic acid (R07859, EC 3.1.1.4). Catalysed by phospholipase A1/A2: pldA (BZ23_3828).
Phosphatidylcholine => (9Z,12Z,15Z)-Octadecatrienoic acid. Phosphatidylcholine + H2O <=> 2-Acyl-sn-glycero-3-phosphocholine + (9Z,12Z,15Z)-Octadecatrienoic acid (R07860, EC 3.1.1.32). Catalysed by phospholipase A1/A2: pldA.
